Model Exported from COBRA Toolbox (Ampholyt/ppa-yli-comparison): Transport, Extracellular
Organism: Yarrowia lipolytica CLIB122
3 reactions.

1. Decanedioate extracellular transport (C10DCte)
   Decanedioate [cytoplasm] -> Decanedioate [extracellular]

2. Dodecanedioate extracellular transport (C12DCte)
   Dodecanedioate [cytoplasm] -> Dodecanedioate [extracellular]

3. Hexadecanedioate extracellular transport (C16DCte)
   Hexadecanedioate [cytoplasm] -> DHexadecanedioate [extracellular]